One subsystem of AGORA2 Escherichia coli O104 H4 str Ec11 4988, a genome-scale metabolic model of Escherichia coli O104 H4 str Ec11 4988, version 2.01: 39 reactions and 36 genes.

reaction | equation | compartment | EC | gene rule | PMID
R07384 | CMP + 2 proton + Plasmenylethanolamine <=> 1-Alkenyl-2-acylglycerol + CDP-ethanolamine(1-) | cytosol | - | WP_000964131.1 or BAE65_RS25365 | -
Ethanolamine ammonia-lyase | Ethanolamine => Acetaldehyde + Ammonium | cytosol | 4.3.1.7 | BAE65_RS13525 or (WP_000372364.1 or BAE65_RS13520) or (WP_000423729.1 or BAE65_RS05710) | -
Ethanolamine phosphorylase | Ethanolamine + hydrogenphosphate => (2-Aminoethyl)phosphonate + Hydrogen peroxide | cytosol | 4.99.1.- | BAE65_RS18645 | -
glucosamine-1-phosphate N-acetyltransferase | Acetyl-CoA + D-Glucosamine 1-phosphate => N-Acetyl-D-glucosamine 1-phosphate + Coenzyme A + proton | cytosol | 2.3.1.157 | 1240764.3.4228_5_4.peg | -
glutamine synthetase (uaaAgld) | ATP + Ammonium + Undecaprenyl-diphospho-N-acetylmuramoyl-(N-acetylglucosamine)-L-alanyl-D-glutamyl-L-lysyl-D-alanyl-D-alanine => ADP + proton + hydrogenphosphate + Undecaprenyl-diphospho-N-acetylmuramoyl-(N-acetylglucosamine)-L-alanyl-D-glutaminyl-L-lysyl-D-alanyl-D-alanine | cytosol | 6.3.1.2 | BAE65_RS21785 | -
3-hydroxybutyryl-CoA dehydrogenase | 3-hydroxyadipyl-CoA + Nicotinamide adenine dinucleotide => 2 proton + Nicotinamide adenine dinucleotide - reduced + 3-Oxoadipyl-CoA | cytosol | 1.1.1.157 | - | -
Hexadecanoyl(palmitoyl)-glycerol-3-phosphate O-acyltransferase | Glycerol 3-phosphate + fa6coa,Iso-C16:0 CoA Isohexadecanoyl-CoA <=> 1-hexadecanoyl-sn-glycerol 3-phosphate + Coenzyme A | cytosol | - | (WP_001272796.1 or BAE65_RS22725) or (BAE65_RS17140 and BAE65_RS05500) | -
phosphoglucosamine mutase | D-Glucosamine 1-phosphate <=> D-Glucosamine 6-phosphate | cytosol | 5.4.2.10 | 1240764.3.3552_3.peg | -
Stearoyl-glycerol-3-phosphate O-acyltransferase | Glycerol 3-phosphate + Stearoyl-CoA (n-C18:0CoA) => 1-octadecanoyl-sn-glycerol 3-phosphate + Coenzyme A | cytosol | - | (WP_001272796.1 or BAE65_RS22725) or (BAE65_RS05500 and BAE65_RS17140) | -
Tetradecanoyl-CoA(myristoyl)-glycerol-3-phosphate O-acyltransferase | Glycerol 3-phosphate + Tetradecanoyl-CoA (n-C14:0CoA) <=> 1-tetradecanoyl-sn-glycerol 3-phosphate + Coenzyme A | cytosol | - | (BAE65_RS22725 or WP_001272796.1) or (BAE65_RS17140 and BAE65_RS05500) | -
dTDP-4-amino-4,6-dideoxy-D-glucose transaminase | dTDP-4-dehydro-6-deoxy-alpha-D-glucose(2-) + L-glutamate => 2-Oxoglutarate + dTDP-4-amino-4,6-dideoxy-D-galactose | cytosol | 2.6.1.59 | BAE65_RS21375 | -
dTDP-4-amino-4,6-dideoxy-D-glucose acetyltransferase | Acetyl-CoA + dTDP-4-amino-4,6-dideoxy-D-galactose => Coenzyme A + dTDP-4-acetamido-4,6-dideoxy-D-galactose + proton | cytosol | 2.3.1.210 | BAE65_RS21370 | -
DTDP-4-Dehydrorhamnose 3, 5-Epimerase | dTDP-4-dehydro-6-deoxy-alpha-D-glucose(2-) => dTDP-4-dehydro-6-deoxy-L-mannose(2-) | cytosol | 5.1.3.13 | - | -
myristoyl-lipoteichoic acid synthesis (n=24), linked, N-acetylglucosamine substituted | Myristoyllipoteichoic acid (n=24), linked, unsubstituted + 24 UDP-N-acetyl-alpha-D-glucosamine(2-) <=> 24 proton + Myristoyllipoteichoic acid (n=24), linked, N-acetyl-D-glucosamine + 24 UDP | cytosol | 2.7.8.- | BAE65_RS21340 | -
palmitoyl-lipoteichoic acid synthesis (n=24), linked, N-acetylglucosamine substituted | Palmitoyllipoteichoic acid (n=24), linked, unsubstituted + 24 UDP-N-acetyl-alpha-D-glucosamine(2-) <=> 24 proton + Palmitoyllipoteichoic acid (n=24), linked, N-acetyl-D-glucosamine + 24 UDP | cytosol | 2.7.8.- | BAE65_RS21340 | -
stearoyl-lipoteichoic acid synthesis (n=24), linked, N-acetylglucosamine substituted | Stearoyllipoteichoic acid (n=24), linked, unsubstituted + 24 UDP-N-acetyl-alpha-D-glucosamine(2-) <=> 24 proton + Stearoyllipoteichoic acid (n=24), linked, N-acetyl-D-glucosamine + 24 UDP | cytosol | 2.7.8.- | BAE65_RS21340 | -
anteisopentadecanoyl-lipoteichoic acid synthesis (n=24), linked, N-acetylglucosamine substituted | Anteisopentadecanoyllipoteichoic acid (n=24), linked, unsubstituted + 24 UDP-N-acetyl-alpha-D-glucosamine(2-) <=> Anteisopentadecanoyllipoteichoic acid (n=24), linked, N-acetyl-D-glucosamine + 24 proton + 24 UDP | cytosol | 2.7.8.- | BAE65_RS21340 | -
anteisoheptadecanoyl-lipoteichoic acid synthesis (n=24), linked, N-acetylglucosamine substituted | Anteisoheptadecanoyllipoteichoic acid (n=24), linked, unsubstituted + 24 UDP-N-acetyl-alpha-D-glucosamine(2-) <=> Anteisoheptadecanoyllipoteichoic acid (n=24), linked, N-acetyl-D-glucosamine + 24 proton + 24 UDP | cytosol | 2.7.8.- | BAE65_RS21340 | -
isotetradecanoyl-lipoteichoic acid synthesis (n=24), linked, N-acetylglucosamine substituted | Isotetradecanoyllipoteichoic acid (n=24), linked, unsubstituted + 24 UDP-N-acetyl-alpha-D-glucosamine(2-) <=> 24 proton + Isotetradecanoyllipoteichoic acid (n=24), linked, N-acetyl-D-glucosamine + 24 UDP | cytosol | 2.7.8.- | BAE65_RS21340 | -
isopentadecanoyl-lipoteichoic acid synthesis (n=24), linked, N-acetylglucosamine substituted | Isopentadecanoyllipoteichoic acid (n=24), linked, unsubstituted + 24 UDP-N-acetyl-alpha-D-glucosamine(2-) <=> 24 proton + Isopentadecanoyllipoteichoic acid (n=24), linked, N-acetyl-D-glucosamine + 24 UDP | cytosol | 2.7.8.- | BAE65_RS21340 | -
isohexadecanoyl-lipoteichoic acid synthesis (n=24), linked, N-acetylglucosamine substituted | Isohexadecanoyllipoteichoic acid (n=24), linked, unsubstituted + 24 UDP-N-acetyl-alpha-D-glucosamine(2-) <=> 24 proton + Isohexadecanoyllipoteichoic acid (n=24), linked, N-acetyl-D-glucosamine + 24 UDP | cytosol | 2.7.8.- | BAE65_RS21340 | -
isoheptadecanoyl-lipoteichoic acid synthesis (n=24), linked, N-acetylglucosamine substituted | Isoheptadecanoyllipoteichoic acid (n=24), linked, unsubstituted + 24 UDP-N-acetyl-alpha-D-glucosamine(2-) <=> 24 proton + Isoheptadecanoyllipoteichoic acid (n=24), linked, N-acetyl-D-glucosamine + 24 UDP | cytosol | 2.7.8.- | BAE65_RS21340 | -
UDP-N-acetylenolpyruvoylglucosamine reductase | proton + Nicotinamide adenine dinucleotide phosphate - reduced + UDP-N-acetyl-3-O-(1-carboxyvinyl)-D-glucosamine => Nicotinamide adenine dinucleotide phosphate + UDP-N-acetylmuramate | cytosol | 1.1.1.158 | BAE65_RS22355 or WP_001016695.1 | -
UDP-N-acetylmuramoyl-L-alanine synthetase | L-alanine + ATP + UDP-N-acetylmuramate => ADP + proton + hydrogenphosphate + UDP-N-acetylmuramoyl-L-alanine | cytosol | 6.3.2.8 | BAE65_RS25385 or (WP_000044868.1 or WP_000919231.1) | -
UDP-N-acetylmuramoyl-L-alanyl-D-glutamate synthetase | ATP + D-Glutamate + UDP-N-acetylmuramoyl-L-alanine => ADP + proton + hydrogenphosphate + UDP-N-acetylmuramoyl-L-alanyl-D-glutamate | cytosol | 6.3.2.9 | BAE65_RS25370 | -
UDP-N-acetylmuramoyl-L-alanyl-D-glutamate:L-lysine ligase | ATP + L-lysine + UDP-N-acetylmuramoyl-L-alanyl-D-glutamate <=> ADP + proton + hydrogenphosphate + UDP-N-acetylmuramoyl-L-alanyl-alpha-D-glutamyl-L-lysine | cytosol | - | BAE65_RS15890 or WP_000192748.1 | -
UDP-N-acetylmuramoyl-L-alanyl-D-glutamyl-meso-2,6-diaminopimelate synthetase | meso-2,6-Diaminoheptanedioate + ATP + UDP-N-acetylmuramoyl-L-alanyl-D-glutamate => ADP + proton + hydrogenphosphate + UDP-N-acetylmuramoyl-L-alanyl-D-gamma-glutamyl-meso-2,6-diaminopimelate | cytosol | 6.3.2.13 | BAE65_RS25355 | -
UDP-N-acetylmuramoyl-L-alanyl-D-glutamyl-meso-2,6-diaminopimeloyl-D-alanyl-D-alanine synthetase | D-Alanyl-D-alanine + ATP + UDP-N-acetylmuramoyl-L-alanyl-D-gamma-glutamyl-meso-2,6-diaminopimelate => ADP + proton + hydrogenphosphate + UDP-N-acetylmuramoyl-L-alanyl-D-glutamyl-meso-2,6-diaminopimeloyl-D-alanyl-D-alanine | cytosol | 6.3.2.15 | - | -
phospho-N-acetylmuramoyl-pentapeptide-transferase (meso-2,6-diaminopimelate) | Undecaprenyl phosphate + UDP-N-acetylmuramoyl-L-alanyl-D-glutamyl-meso-2,6-diaminopimeloyl-D-alanyl-D-alanine => Undecaprenyl-diphospho-N-acetylmuramoyl-L-alanyl-D-glutamyl-meso-2,6-diaminopimeloyl-D-alanyl-D-alanine + UMP | cytosol | 2.7.8.13 | WP_000964131.1 or BAE65_RS25365 | -
UDP-N-acetylglucosamine-N-acetylmuramyl-(pentapeptide)pyrophosphoryl-undecaprenol N-acetylglucosamine transferase | UDP-N-acetyl-alpha-D-glucosamine(2-) + Undecaprenyl-diphospho-N-acetylmuramoyl-L-alanyl-D-glutamyl-meso-2,6-diaminopimeloyl-D-alanyl-D-alanine => proton + Undecaprenyl-diphospho-N-acetylmuramoyl-(N-acetylglucosamine)-L-ala-D-glu-meso-2,6-diaminopimeloyl-D-ala-D-ala + UDP | cytosol | 2.4.1.227 | WP_000016559.1 or BAE65_RS25380 | -
glutamine synthetase (uaagmda) | ATP + Ammonium + Undecaprenyl-diphospho-N-acetylmuramoyl-(N-acetylglucosamine)-L-ala-D-glu-meso-2,6-diaminopimeloyl-D-ala-D-ala => ADP + proton + hydrogenphosphate + Undecaprenyl-diphospho-N-acetylmuramoyl-(N-acetylglucosamine)-L-alanyl-D-glutaminyl-meso-2,6-diaminopimeloyl-D-alanyl-D-alanine | cytosol | 6.3.1.2 | BAE65_RS21785 | -
Peptidoglycan subunit synthesis | Peptidoglycan polymer (n-1 subunits) + proton + Undecaprenyl-diphospho-N-acetylmuramoyl-(N-acetylglucosamine)-L-ala-D-glu-meso-2,6-diaminopimeloyl-D-ala-D-ala => Peptidoglycan polymer (n subunits) + Carbon dioxide + Undecaprenyl diphosphate | cytosol | - | BAE65_RS18780 or BAE65_RS25680 | -
undecaprenyl-diphosphatase | Water + Undecaprenyl diphosphate => proton + hydrogenphosphate + Undecaprenyl phosphate | cytosol | 3.6.1.27 | BAE65_RS17130 or WP_001305111.1 or WP_000892317.1 | -
UDP-N-acetylglucosamine:undecaprenylphosphate N-acetylglucosamine -1-phosphate transferase | UDP-N-acetyl-alpha-D-glucosamine(2-) + Undecaprenyl phosphate => UMP + Undecaprenyl diphospho N-acetyl-glucosamine | cytosol | 2.7.8.33 | BAE65_RS21340 | -
phospho-N-acetylmuramoyl-pentapeptide-transferase (gamma-glutamate) | UDP-N-acetylmuramoyl-L-alanyl-gamma-D-glutamyl-L-lysyl-D-alanyl-D-alanine + Undecaprenyl phosphate => Undecaprenyl-diphospho-N-acetylmuramoyl-L-alanyl-gamma-D-glutamyl-L-lysyl-D-alanyl-D-alanine + UMP | cytosol | 2.7.8.13 | WP_000964131.1 or BAE65_RS25365 | -
UDP-N-acetylglucosamine-N-acetylmuramyl-(pentapeptide)pyrophosphoryl-undecaprenol N-acetylglucosamine transferase | Undecaprenyl-diphospho-N-acetylmuramoyl-L-alanyl-gamma-D-glutamyl-L-lysyl-D-alanyl-D-alanine + UDP-N-acetyl-alpha-D-glucosamine(2-) => proton + Undecaprenyl-diphospho-N-acetylmuramoyl-(N-acetylglucosamine)-L-alanyl-gamma-D-glutamyl-L-lysyl-D-alanyl-D-alanine + UDP | cytosol | 2.4.1.227 | WP_000016559.1 or BAE65_RS25380 | -
glutamine synthetase (uaaGgla) | ATP + Ammonium + Undecaprenyl-diphospho-N-acetylmuramoyl-(N-acetylglucosamine)-L-alanyl-gamma-D-glutamyl-L-lysyl-D-alanyl-D-alanine => ADP + proton + hydrogenphosphate + Undecaprenyl-diphospho-N-acetylmuramoyl-(N-acetylglucosamine)-L-alanyl-D-isoglutaminyl-L-lysyl-D-alanyl-D-alanine | cytosol | 6.3.1.2 | BAE65_RS21785 | -
Undecaprenyl diphosphate synthase | Farnesyl diphosphate + 8 Isopentenyl diphosphate => 8 Diphosphate + Undecaprenyl diphosphate | cytosol | 2.5.1.31 | BAE65_RS25795 | -
URFGTT | 2-Octaprenyl-6-methoxy-1,4-benzoquinone + S-Adenosyl-L-methionine => 2-Octaprenyl-3-methyl-6-methoxy-1,4-benzoquinone + S-Adenosyl-L-homocysteine + proton | cytosol | 2.1.1.- | 1240764.3.4325_13.peg | -

Genes: BAE65_RS21340, BAE65_RS15890, WP_000192748.1, WP_000964131.1, BAE65_RS25365, BAE65_RS13525, WP_000372364.1, BAE65_RS13520, WP_000423729.1, BAE65_RS05710, BAE65_RS18645, 1240764.3.4228_5_4.peg, BAE65_RS21785, WP_001272796.1, BAE65_RS22725, BAE65_RS17140, BAE65_RS05500, BAE65_RS18780, BAE65_RS25680, 1240764.3.3552_3.peg, BAE65_RS21370, BAE65_RS21375, BAE65_RS25355, WP_000016559.1, BAE65_RS25380, BAE65_RS25370, BAE65_RS25385, WP_000044868.1, WP_000919231.1, BAE65_RS22355, WP_001016695.1, BAE65_RS17130, WP_001305111.1, WP_000892317.1, BAE65_RS25795, 1240764.3.4325_13.peg

Subsystem: Cell wall biosynthesis